Path2Models BMID000000141330: Nitrotoluene degradation
Organism: Aromatoleum aromaticum (strain EbN1)
4 reactions and 5 genes.
The model assigns no subsystems; reactions are grouped by the KEGG pathway of their KEGG reaction, so a group may be only a fragment of its pathway. Arrows are two-way because the pipeline did not curate directions.

1. R08034, EC 1.12.7.2, 1.12.99.6, 1.2.7.1, 1.2.7.4, 1.2.99.2, 2.1.1.245
   2,4-Diamino-6-nitrotoluene ⇌ 2,4-Diamino-6-hydroxylaminotoluene  (intracellular)
   Genes: ebA5397 or ebA5399 or ebA5401 or ebB191
   KEGG R08034

2. R08042, EC 1.-.-.-
   H2O + 2-hydroxylamino-4,6-dinitrotoluene + 2 NAD(+) ⇌ 2 H(+) + 2 NADH(2-) + 2,4,6-trinitrotoluene  (intracellular)
   Genes: ebA3561
   KEGG R08042

3. R08017, EC 1.-.-.-
   2 H(+) + 2 NADH(2-) + 2,4,6-trinitrotoluene ⇌ 4-hydroxylamino-2,6-dinitrotoluene + H2O + 2 NAD(+)  (intracellular)
   Genes: ebA3561
   KEGG R08017

4. R08014, EC 1.-.-.-, 1.7.1.-
   2 H(+) + 2,4,6-trinitrotoluene + 2 NADPH ⇌ 4-hydroxylamino-2,6-dinitrotoluene + H2O + 2 NADP(+)  (intracellular)
   Genes: ebA3561
   KEGG R08014

Genes: ebA5397, ebA5399, ebA5401, ebB191, ebA3561